Biosynthesis of secondary metabolites - Kushneria konosiri (part 3 of 3)
KEGG pathway kus01110
Organism: Kushneria konosiri (Prokaryotes > Bacteria > other Gammaproteobacteria > Kushneria)
Genes are placed on KEGG's reference pathway by orthology. The organism may not use every step.

[Further reactions]
* Phosphatidate <=> CDP-diacylglycerol. CTP + Phosphatidate <=> Diphosphate + CDP-diacylglycerol (R01799, EC 2.7.7.41). Catalysed by phosphatidate cytidylyltransferase: B9G99_02700.
* Phosphatidate <=> 1-Acyl-sn-glycerol 3-phosphate. Phosphatidate + CoA <=> 1-Acyl-sn-glycerol 3-phosphate + Acyl-CoA (R02241, EC 2.3.1.51). Catalysed by 1-acyl-sn-glycerol-3-phosphate acyltransferase: B9G99_03440.
* 1,2-Diacyl-sn-glycerol <=> Phosphatidate. ATP + 1,2-Diacyl-sn-glycerol <=> ADP + Phosphatidate (R02240, EC 2.7.1.107). Catalysed by diacylglycerol kinase (ATP): B9G99_09455.
* Phosphatidylcholine <=> (9Z,12Z,15Z)-Octadecatrienoic acid. Phosphatidylcholine + H2O <=> 1-Acyl-sn-glycero-3-phosphocholine + (9Z,12Z,15Z)-Octadecatrienoic acid (R07859, EC 3.1.1.4). Catalysed by phospholipase A1/A2: B9G99_00715.
* Phosphatidylcholine <=> (9Z,12Z,15Z)-Octadecatrienoic acid. Phosphatidylcholine + H2O <=> 2-Acyl-sn-glycero-3-phosphocholine + (9Z,12Z,15Z)-Octadecatrienoic acid (R07860, EC 3.1.1.32). Catalysed by phospholipase A1/A2: B9G99_00715.
* ADP <=> ATP. ATP + NDP <=> ADP + Nucleoside triphosphate (R00331, EC 2.7.4.6). Catalysed by nucleoside-diphosphate kinase: B9G99_09990.
* L-Glutamate 5-semialdehyde <=> L-Glutamyl 5-phosphate. L-Glutamate 5-semialdehyde + Orthophosphate + NADP+ <=> L-Glutamyl 5-phosphate + NADPH + H+ (R03313, EC 1.2.1.41). Catalysed by glutamate-5-semialdehyde dehydrogenase: B9G99_13700.
* N-Acetyl-L-glutamate 5-semialdehyde <=> N-Acetyl-L-glutamate 5-phosphate. N-Acetyl-L-glutamate 5-semialdehyde + Orthophosphate + NADP+ <=> N-Acetyl-L-glutamate 5-phosphate + NADPH + H+ (R03443, EC 1.2.1.38). Catalysed by N-acetyl-gamma-glutamyl-phosphate reductase: B9G99_02350.
* sn-Glycerol 3-phosphate <=> Glycerone phosphate. sn-Glycerol 3-phosphate + NAD+ <=> Glycerone phosphate + NADH + H+ (R00842, EC 1.1.1.94). Catalysed by glycerol-3-phosphate dehydrogenase (NAD(P)+): B9G99_13275.
* sn-Glycerol 3-phosphate <=> Glycerone phosphate. sn-Glycerol 3-phosphate + NADP+ <=> Glycerone phosphate + NADPH + H+ (R00844, EC 1.1.1.94). Catalysed by glycerol-3-phosphate dehydrogenase (NAD(P)+): B9G99_13275.
* sn-Glycerol 3-phosphate <=> Glycerone phosphate. sn-Glycerol 3-phosphate + FAD <=> Glycerone phosphate + FADH2 (R00848, EC 1.1.5.3). Catalysed by glycerol-3-phosphate dehydrogenase: B9G99_04825, B9G99_15620.
* sn-Glycerol 3-phosphate <=> 1-Acyl-sn-glycerol 3-phosphate. sn-Glycerol 3-phosphate + Acyl-CoA <=> 1-Acyl-sn-glycerol 3-phosphate + CoA (R00851, EC 2.3.1.15). Catalysed by glycerol-3-phosphate O-acyltransferase: B9G99_11595.
* D-Ribulose 5-phosphate <=> D-Xylulose 5-phosphate (R01529, EC 5.1.3.1). Catalysed by ribulose-phosphate 3-epimerase: B9G99_00370.
* 2-Polyprenyl-6-methoxyphenol <=> 2-Polyprenyl-6-methoxy-1,4-benzoquinone. 2-Polyprenyl-6-methoxyphenol + Oxygen <=> 2-Polyprenyl-6-methoxy-1,4-benzoquinone + H2O (R08773, EC 1.14.13.-). Catalysed by 2-octaprenyl-6-methoxyphenol hydroxylase: B9G99_07000.
* 2-Polyprenyl-6-methoxy-1,4-benzoquinone <=> 2-Polyprenyl-3-methyl-6-methoxy-1,4-benzoquinone. 2-Polyprenyl-6-methoxy-1,4-benzoquinone + S-Adenosyl-L-methionine <=> 2-Polyprenyl-3-methyl-6-methoxy-1,4-benzoquinone + S-Adenosyl-L-homocysteine (R08774). Catalysed by demethylmenaquinone methyltransferase / 2-methoxy-6-polyprenyl-1,4-benzoquinol methylase: B9G99_02550.
* 2-Polyprenyl-3-methyl-6-methoxy-1,4-benzoquinone <=> 2-Polyprenyl-3-methyl-5-hydroxy-6-methoxy-1,4-benzoquinone. 2-Polyprenyl-3-methyl-6-methoxy-1,4-benzoquinone + Reduced acceptor + Oxygen <=> 2-Polyprenyl-3-methyl-5-hydroxy-6-methoxy-1,4-benzoquinone + Acceptor + H2O (R08775, EC 1.14.13.-). Catalysed by 3-demethoxyubiquinol 3-hydroxylase: B9G99_06840; 3-demethoxyubiquinol 3-hydroxylase: B9G99_11910.
* D-Fructose 6-phosphate <=> D-Fructose 1,6-bisphosphate. ATP + D-Fructose 6-phosphate <=> ADP + D-Fructose 1,6-bisphosphate (R00756, EC 2.7.1.11). Catalysed by ATP-dependent phosphofructokinase / diphosphate-dependent phosphofructokinase: B9G99_13680.
* D-Fructose 1,6-bisphosphate <=> Glycerone phosphate + D-Glyceraldehyde 3-phosphate (R01068, EC 4.1.2.13). Catalysed by fructose-bisphosphate aldolase, class I: B9G99_04395.
* D-Glyceraldehyde 3-phosphate <=> Glycerone phosphate (R01015, EC 5.3.1.1). Catalysed by triosephosphate isomerase (TIM): B9G99_03900, B9G99_04385.
* D-Glyceraldehyde 3-phosphate <=> 3-Phospho-D-glyceroyl phosphate. D-Glyceraldehyde 3-phosphate + Orthophosphate + NAD+ <=> 3-Phospho-D-glyceroyl phosphate + NADH + H+ (R01061, EC 1.2.1.12). Catalysed by glyceraldehyde 3-phosphate dehydrogenase (phosphorylating): B9G99_02105, B9G99_13835.
* D-Glyceraldehyde 3-phosphate + D-Fructose 6-phosphate <=> D-Erythrose 4-phosphate + D-Xylulose 5-phosphate. D-Fructose 6-phosphate + D-Glyceraldehyde 3-phosphate <=> D-Erythrose 4-phosphate + D-Xylulose 5-phosphate (R01067, EC 2.2.1.1). Catalysed by transketolase: B9G99_04390.
* D-Glyceraldehyde 3-phosphate + Sedoheptulose 7-phosphate <=> D-Xylulose 5-phosphate + D-Ribose 5-phosphate. Sedoheptulose 7-phosphate + D-Glyceraldehyde 3-phosphate <=> D-Ribose 5-phosphate + D-Xylulose 5-phosphate (R01641, EC 2.2.1.1). Catalysed by transketolase: B9G99_04390.
* D-Ribose 5-phosphate <=> 5-Phospho-alpha-D-ribose 1-diphosphate. ATP + D-Ribose 5-phosphate <=> AMP + 5-Phospho-alpha-D-ribose 1-diphosphate (R01049, EC 2.7.6.1). Catalysed by ribose-phosphate pyrophosphokinase: B9G99_16560.
* D-Ribose 5-phosphate <=> D-Ribulose 5-phosphate (R01056, EC 5.3.1.6). Catalysed by ribose 5-phosphate isomerase A: B9G99_06965; ribose 5-phosphate isomerase B: B9G99_04375.
* D-Glyceraldehyde 3-phosphate + Sedoheptulose 7-phosphate <=> D-Erythrose 4-phosphate + D-Fructose 6-phosphate. Sedoheptulose 7-phosphate + D-Glyceraldehyde 3-phosphate <=> D-Erythrose 4-phosphate + D-Fructose 6-phosphate (R08575, EC 2.2.1.2). Catalysed by transaldolase: B9G99_03300.
* D-Fructose 6-phosphate <=> D-Fructose 1,6-bisphosphate. Diphosphate + D-Fructose 6-phosphate <=> Orthophosphate + D-Fructose 1,6-bisphosphate (R00764, EC 2.7.1.90). Catalysed by ATP-dependent phosphofructokinase / diphosphate-dependent phosphofructokinase: B9G99_13680.
* 2-Oxoadipate <=> Glutaryl-CoA. 2-Oxoadipate + CoA + NAD+ <=> Glutaryl-CoA + CO2 + NADH + H+ (R01933, EC 1.2.1.-). Catalysed by dihydrolipoyl dehydrogenase: B9G99_12885, B9G99_13060; 2-oxoglutarate dehydrogenase E2 component (dihydrolipoamide succinyltransferase): B9G99_12880.
* Indole <=> L-Tryptophan. L-Serine + Indole <=> L-Tryptophan + H2O (R00674, EC 4.2.1.20). Catalysed by tryptophan synthase alpha chain: B9G99_05820; tryptophan synthase beta chain: B9G99_05825.
* L-Arginine <=> Urea + L-Ornithine. L-Arginine + H2O <=> L-Ornithine + Urea (R00551, EC 3.5.3.1). Catalysed by arginase: B9G99_05430.
* L-Arginine <=> Agmatine. L-Arginine <=> Agmatine + CO2 (R00566, EC 4.1.1.19). Catalysed by arginine decarboxylase: B9G99_08595.
* Agmatine <=> Putrescine. Agmatine + H2O <=> Putrescine + Urea (R01157, EC 3.5.3.11). Catalysed by agmatinase: B9G99_10785.
* Agmatine <=> N1-[(S)-3-amino-3-carboxypropyl]agmatine. N1-[(S)-3-amino-3-carboxypropyl]agmatine + NADP+ + H2O <=> Agmatine + L-Aspartate 4-semialdehyde + NADPH + H+ (R13291, EC 1.5.1.55). Catalysed by carboxyaminopropylagmatine dehydrogenase: B9G99_01345.
* Propanoyl-CoA <=> (S)-Methylmalonyl-CoA. ATP + Propanoyl-CoA + HCO3- <=> ADP + Orthophosphate + (S)-Methylmalonyl-CoA (R01859, EC 6.4.1.3). Catalysed by acetyl-CoA/propionyl-CoA/long-chain acyl-CoA carboxylase, biotin carboxylase, biotin carboxyl carrier protein: B9G99_06720.
* Prephenate <=> 3-(4-Hydroxyphenyl)pyruvate. Prephenate + NAD+ <=> 3-(4-Hydroxyphenyl)pyruvate + CO2 + NADH + H+ (R01728, EC 1.3.1.12). Catalysed by cyclohexadieny/prephenate dehydrogenase / 3-phosphoshikimate 1-carboxyvinyltransferase: B9G99_16050.
* Isocitrate <=> Oxalosuccinate. Isocitrate + NADP+ <=> Oxalosuccinate + NADPH + H+ (R01899, EC 1.1.1.42). Catalysed by isocitrate dehydrogenase: B9G99_00940, B9G99_04595.
* Oxalosuccinate <=> 2-Oxoglutarate. Oxalosuccinate <=> 2-Oxoglutarate + CO2 (R00268, EC 1.1.1.42). Catalysed by isocitrate dehydrogenase: B9G99_00940, B9G99_04595.
* (S)-Malate <=> Oxaloacetate. (S)-Malate + Quinone <=> Oxaloacetate + Hydroquinone (R00361, EC 1.1.5.4). Catalysed by malate dehydrogenase (quinone): B9G99_01455, B9G99_01635.
* (S)-Malate <=> Fumarate. (S)-Malate <=> Fumarate + H2O (R01082, EC 4.2.1.2). Catalysed by fumarate hydratase, class I: B9G99_08730; fumarate hydratase, class II: aspA (B9G99_15625).
* D-Glucose 1-phosphate <=> alpha-D-Glucose 6-phosphate (R00959, EC 5.4.2.2). Catalysed by phosphoglucomutase: B9G99_05510; phosphomannomutase / phosphoglucomutase: B9G99_02855.
* alpha-D-Glucose 6-phosphate <=> beta-D-Glucose 6-phosphate (R02739, EC 5.1.3.15, 5.3.1.9). Catalysed by glucose-6-phosphate 1-epimerase: B9G99_02120; glucose-6-phosphate isomerase: B9G99_01215.
* beta-D-Glucose 6-phosphate <=> D-Glucono-1,5-lactone 6-phosphate. beta-D-Glucose 6-phosphate + NADP+ <=> D-Glucono-1,5-lactone 6-phosphate + NADPH + H+ (R02736, EC 1.1.1.363, 1.1.1.49). Catalysed by glucose-6-phosphate 1-dehydrogenase: B9G99_02140, B9G99_02360.
* D-Glucono-1,5-lactone 6-phosphate <=> 6-Phospho-D-gluconate. D-Glucono-1,5-lactone 6-phosphate + H2O <=> 6-Phospho-D-gluconate (R02035, EC 3.1.1.31). Catalysed by 6-phosphogluconolactonase: B9G99_02135; 6-phosphogluconolactonase: B9G99_04310, B9G99_05250.
* 6-Phospho-D-gluconate <=> D-Ribulose 5-phosphate. 6-Phospho-D-gluconate + NADP+ <=> D-Ribulose 5-phosphate + CO2 + NADPH + H+ (R01528, EC 1.1.1.44). Catalysed by 6-phosphogluconate dehydrogenase: B9G99_00740, B9G99_08655.
* 6-Phospho-D-gluconate <=> D-Ribulose 5-phosphate. 6-Phospho-D-gluconate + NAD+ <=> D-Ribulose 5-phosphate + CO2 + NADH + H+ (R10221, EC 1.1.1.343). Catalysed by 6-phosphogluconate dehydrogenase: B9G99_00740, B9G99_08655.
* beta-D-Glucose 6-phosphate <=> D-Glucono-1,5-lactone 6-phosphate. beta-D-Glucose 6-phosphate + NAD+ <=> D-Glucono-1,5-lactone 6-phosphate + NADH + H+ (R10907, EC 1.1.1.363). Catalysed by glucose-6-phosphate 1-dehydrogenase: B9G99_02140, B9G99_02360.
* alpha-D-Glucose 6-phosphate <=> beta-D-Fructose 6-phosphate (R02740, EC 5.3.1.9). Catalysed by glucose-6-phosphate isomerase: B9G99_01215.
* alpha-D-Glucose 6-phosphate <=> D-Fructose 6-phosphate (R13199, EC 5.3.1.9). Catalysed by glucose-6-phosphate isomerase: B9G99_01215.
* D-Glucose 1-phosphate <=> D-Glucose 6-phosphate (R08639, EC 5.4.2.2). Catalysed by phosphoglucomutase: B9G99_05510; phosphomannomutase / phosphoglucomutase: B9G99_02855.
* D-Glucose 6-phosphate <=> D-Glucose. ATP + D-Glucose <=> ADP + D-Glucose 6-phosphate (R00299, EC 2.7.1.2). Catalysed by glucokinase: B9G99_02115.
* D-Glucono-1,5-lactone <=> D-Gluconic acid. D-Glucono-1,5-lactone + H2O <=> D-Gluconic acid (R01519, EC 3.1.1.17). Catalysed by gluconolactonase: B9G99_09070, B9G99_13530.
* D-Gluconic acid <=> 6-Phospho-D-gluconate. ATP + D-Gluconic acid <=> ADP + 6-Phospho-D-gluconate (R01737, EC 2.7.1.12). Catalysed by gluconokinase: B9G99_10850.
* D-Glucose <=> D-Glucono-1,5-lactone. D-Glucose + Ubiquinone <=> D-Glucono-1,5-lactone + Ubiquinol (R06620, EC 1.1.5.2). Catalysed by quinoprotein glucose dehydrogenase: B9G99_05730, B9G99_06040, B9G99_06565.
* D-Glucose 6-phosphate <=> D-Fructose 6-phosphate (R00771, EC 5.3.1.9). Catalysed by glucose-6-phosphate isomerase: B9G99_01215.
* 1D-myo-Inositol 3-phosphate <=> myo-Inositol. 1D-myo-Inositol 3-phosphate + H2O <=> myo-Inositol + Orthophosphate (R01187, EC 3.1.3.25). Catalysed by myo-inositol-1(or 4)-monophosphatase: B9G99_10015, B9G99_14975.
* Starch <=> D-Glucose 1-phosphate. Starch + Orthophosphate <=> Amylose + D-Glucose 1-phosphate (R02111, EC 2.4.1.1). Catalysed by 4-alpha-glucanotransferase: B9G99_02025.
* Starch <=> Maltose + Dextrin. Starch <=> Dextrin + Maltose (R02112, EC 3.2.1.1). Catalysed by maltose alpha-D-glucosyltransferase / alpha-amylase: B9G99_02000.
* Maltodextrin <=> Maltose. Maltodextrin + H2O <=> Maltose (R11262, EC 3.2.1.1). Catalysed by maltose alpha-D-glucosyltransferase / alpha-amylase: B9G99_02000.
* alpha,alpha-Trehalose <=> D-Glucose. alpha,alpha-Trehalose + H2O <=> 2 D-Glucose (R00010, EC 3.2.1.28). Catalysed by alpha,alpha-trehalase: B9G99_07280, treA (B9G99_09655).
* Succinate <=> Succinyl-CoA. ATP + Succinate + CoA <=> ADP + Orthophosphate + Succinyl-CoA (R00405, EC 6.2.1.5). Catalysed by succinyl-CoA synthetase alpha subunit: B9G99_12895; succinyl-CoA synthetase beta subunit: B9G99_12890.
* Succinate <=> Fumarate. Quinone + Succinate <=> Hydroquinone + Fumarate (R02164, EC 1.3.5.1). Catalysed by succinate dehydrogenase flavoprotein subunit: B9G99_12865; succinate dehydrogenase iron-sulfur subunit: sdhB (B9G99_12870); succinate dehydrogenase cytochrome b subunit: B9G99_12855; succinate dehydrogenase membrane anchor subunit: B9G99_12860.
* L-Threonine <=> Glycine. L-Threonine <=> Glycine + Acetaldehyde (R00751, EC 4.1.2.48). Catalysed by threonine aldolase: B9G99_11660.
* L-Threonine <=> 2-Oxobutanoate. L-Threonine <=> 2-Oxobutanoate + Ammonia (R00996, EC 4.3.1.19). Catalysed by threonine dehydratase: B9G99_02380, B9G99_06970.
* Links Echinenone and 3'-Hydroxyechinenone. Echinenone + 2 Reduced ferredoxin + H+ + Oxygen <=> 3'-Hydroxyechinenone + 2 Oxidized ferredoxin + H2O (R07561, EC 1.14.15.24). Catalysed by beta-carotene 3-hydroxylase: B9G99_09590.
* Links 3'-Hydroxyechinenone and Adonixanthin. 3'-Hydroxyechinenone + 2 Reduced ferredoxin + H+ + Oxygen <=> Adonixanthin + 2 Oxidized ferredoxin + H2O (R07569, EC 1.14.15.24). Catalysed by beta-carotene 3-hydroxylase: B9G99_09590.
* Echinenone <=> 3-Hydroxyechinenone. Echinenone + 2 Reduced ferredoxin + H+ + Oxygen <=> 3-Hydroxyechinenone + 2 Oxidized ferredoxin + H2O (R07562, EC 1.14.15.24). Catalysed by beta-carotene 3-hydroxylase: B9G99_09590.
* 3-Hydroxyechinenone <=> Adonixanthin. 3-Hydroxyechinenone + 2 Reduced ferredoxin + H+ + Oxygen <=> Adonixanthin + 2 Oxidized ferredoxin + H2O (R07570, EC 1.14.15.24). Catalysed by beta-carotene 3-hydroxylase: B9G99_09590.
* Penicillin <=> Penicilloic acid. Penicillin + H2O <=> Penicilloic acid (R06363, EC 3.5.2.6). Catalysed by beta-lactamase class A: B9G99_15745.
* Fe-coproporphyrin III <=> Coproporphyrin III. Fe-coproporphyrin III + 2 H+ <=> Coproporphyrin III + Fe2+ (R11329, EC 4.99.1.9). Catalysed by protoporphyrin/coproporphyrin ferrochelatase: B9G99_11760.
* Aminofructose 6-phosphate <=> Iminoerythrose 4-phosphate. Aminofructose 6-phosphate + D-Ribose 5-phosphate <=> Iminoerythrose 4-phosphate + Sedoheptulose 7-phosphate (R06590, EC 2.2.1.1). Catalysed by transketolase: B9G99_04390.
* 4,4'-Diaponeurosporene <=> 4,4'-Diaponeurosporenic acid. 4,4'-Diaponeurosporene + 3 Reduced acceptor + 3 Oxygen <=> 4,4'-Diaponeurosporenic acid + 3 Acceptor + 4 H2O (R07654). Catalysed by diapolycopene oxygenase: B9G99_06335.
* 4,4'-Diapolycopene <=> 4,4'-Diapolycopenedial. 4,4'-Diapolycopene + 4 Reduced acceptor + 4 Oxygen <=> 4,4'-Diapolycopenedial + 4 Acceptor + 6 H2O (R09671, EC 1.14.99.44). Catalysed by diapolycopene oxygenase: B9G99_06335.
* AMP <=> ADP. ATP + AMP <=> 2 ADP (R00127, EC 2.7.4.3). Catalysed by adenylate kinase: B9G99_11575.
* IMP <=> 1-(5'-Phosphoribosyl)-5-formamido-4-imidazolecarboxamide. IMP + H2O <=> 1-(5'-Phosphoribosyl)-5-formamido-4-imidazolecarboxamide (R01127, EC 3.5.4.10). Catalysed by phosphoribosylaminoimidazolecarboxamide formyltransferase / IMP cyclohydrolase: B9G99_13635.
* IMP <=> Xanthosine 5'-phosphate. IMP + NAD+ + H2O <=> Xanthosine 5'-phosphate + NADH + H+ (R01130, EC 1.1.1.205). Catalysed by IMP dehydrogenase: B9G99_11110.
* Xanthosine 5'-phosphate <=> Xanthine. Xanthosine 5'-phosphate + Diphosphate <=> Xanthine + 5-Phospho-alpha-D-ribose 1-diphosphate (R02142, EC 2.4.2.22, 2.4.2.8). Catalysed by hypoxanthine phosphoribosyltransferase: B9G99_13825; xanthine phosphoribosyltransferase: B9G99_15560.
* Xanthosine 5'-phosphate <=> Xanthosine. Xanthosine 5'-phosphate + H2O <=> Xanthosine + Orthophosphate (R02719, EC 3.1.3.5). Catalysed by 5'-nucleotidase: B9G99_05365; 5'/3'-nucleotidase: B9G99_01790.
* L-Asparagine <=> L-Aspartate. L-Asparagine + H2O <=> L-Aspartate + Ammonia (R00485, EC 3.5.1.1). Catalysed by L-asparaginase: B9G99_05245.
* Sulfate <=> Adenylyl sulfate. ATP + Sulfate <=> Diphosphate + Adenylyl sulfate (R00529, EC 2.7.7.4). Catalysed by sulfate adenylyltransferase subunit 1: B9G99_01250; sulfate adenylyltransferase subunit 2: B9G99_01255.
* N-Acetylornithine <=> L-Ornithine. N-Acetylornithine + H2O <=> Acetate + L-Ornithine (R00669, EC 3.5.1.16). Catalysed by acetylornithine deacetylase: B9G99_12555.
* Ethanol <=> Acetaldehyde. Ethanol + NADP+ <=> Acetaldehyde + NADPH + H+ (R00746, EC 1.1.1.2). Catalysed by alcohol dehydrogenase (NADP+): B9G99_11420.
* Ethanol <=> Acetaldehyde. Ethanol + NAD+ <=> Acetaldehyde + NADH + H+ (R00754, EC 1.1.1.1). Catalysed by S-(hydroxymethyl)glutathione dehydrogenase / alcohol dehydrogenase: B9G99_01355, B9G99_07275.
* 5-Phosphoribosylamine <=> 5-Phospho-alpha-D-ribose 1-diphosphate. 5-Phosphoribosylamine + Diphosphate + L-Glutamate <=> L-Glutamine + 5-Phospho-alpha-D-ribose 1-diphosphate + H2O (R01072, EC 2.4.2.14). Catalysed by amidophosphoribosyltransferase: B9G99_13385.
* L-Leucine <=> 4-Methyl-2-oxopentanoate. L-Leucine + 2-Oxoglutarate <=> 4-Methyl-2-oxopentanoate + L-Glutamate (R01090, EC 2.6.1.42). Catalysed by branched-chain amino acid aminotransferase: B9G99_09800.
* Butanoyl-CoA <=> Crotonoyl-CoA. Butanoyl-CoA + NAD+ <=> Crotonoyl-CoA + NADH + H+ (R01171, EC 1.3.1.44). Catalysed by enoyl-[acyl-carrier protein] reductase / trans-2-enoyl-CoA reductase (NAD+): B9G99_10095.
* Butanoyl-CoA <=> Crotonoyl-CoA. Butanoyl-CoA + FAD <=> FADH2 + Crotonoyl-CoA (R01175, EC 1.3.8.7). Catalysed by acyl-CoA dehydrogenase: B9G99_11880.
* alpha-D-Glucose <=> beta-D-Glucose (R01602, EC 5.1.3.3). Catalysed by aldose 1-epimerase: B9G99_05185, B9G99_10860.
* beta-D-Glucose <=> beta-D-Glucose 6-phosphate. ATP + beta-D-Glucose <=> ADP + beta-D-Glucose 6-phosphate (R01600, EC 2.7.1.2). Catalysed by glucokinase: B9G99_02115.
* Apo-[acyl-carrier protein] <=> Acyl-carrier protein. CoA + Apo-[acyl-carrier protein] <=> Adenosine 3',5'-bisphosphate + Acyl-carrier protein (R01625, EC 2.7.8.7). Catalysed by enterobactin synthetase component D / holo-[acyl-carrier protein] synthase: B9G99_12095.
* alpha-D-Glucose <=> alpha-D-Glucose 6-phosphate. ATP + alpha-D-Glucose <=> ADP + alpha-D-Glucose 6-phosphate (R01786, EC 2.7.1.2). Catalysed by glucokinase: B9G99_02115.
* Prunasin <=> Mandelonitrile. Prunasin + H2O <=> Mandelonitrile + D-Glucose (R02558, EC 3.2.1.21). Catalysed by beta-glucosidase: B9G99_04625, B9G99_07100, B9G99_07955.
* Prunasin <=> Amygdalin. Prunasin + D-Glucose <=> Amygdalin + H2O (R02985, EC 3.2.1.21). Catalysed by beta-glucosidase: B9G99_04625, B9G99_07100, B9G99_07955.
* (S)-2-Methylbutanoyl-CoA <=> 2-Methylbut-2-enoyl-CoA. (S)-2-Methylbutanoyl-CoA + Acceptor <=> 2-Methylbut-2-enoyl-CoA + Reduced acceptor (R03172, EC 1.3.8.7). Catalysed by acyl-CoA dehydrogenase: B9G99_11880.
* (S,S)-Butane-2,3-diol <=> (S)-Acetoin. (S,S)-Butane-2,3-diol + NAD+ <=> (S)-Acetoin + NADH + H+ (R03707, EC 1.1.1.76). Catalysed by meso-butanediol dehydrogenase / (S,S)-butanediol dehydrogenase / diacetyl reductase: B9G99_15980.
* 5-Phosphoribosylamine <=> 5'-Phosphoribosylglycinamide. ATP + 5-Phosphoribosylamine + Glycine <=> ADP + Orthophosphate + 5'-Phosphoribosylglycinamide (R04144, EC 6.3.4.13). Catalysed by phosphoribosylamine---glycine ligase: B9G99_11895.
* 5'-Phosphoribosylglycinamide <=> 5'-Phosphoribosyl-N-formylglycinamide. 10-Formyltetrahydrofolate + 5'-Phosphoribosylglycinamide <=> Tetrahydrofolate + 5'-Phosphoribosyl-N-formylglycinamide (R04325, EC 2.1.2.2). Catalysed by phosphoribosylglycinamide formyltransferase 1: B9G99_16025.
* 5'-Phosphoribosyl-N-formylglycinamide <=> 2-(Formamido)-N1-(5'-phosphoribosyl)acetamidine. ATP + 5'-Phosphoribosyl-N-formylglycinamide + L-Glutamine + H2O <=> ADP + Orthophosphate + 2-(Formamido)-N1-(5'-phosphoribosyl)acetamidine + L-Glutamate (R04463, EC 6.3.5.3). Catalysed by phosphoribosylformylglycinamidine synthase: B9G99_11440.
* 2-(Formamido)-N1-(5'-phosphoribosyl)acetamidine <=> Aminoimidazole ribotide. ATP + 2-(Formamido)-N1-(5'-phosphoribosyl)acetamidine <=> ADP + Orthophosphate + Aminoimidazole ribotide (R04208, EC 6.3.3.1). Catalysed by phosphoribosylformylglycinamidine cyclo-ligase: B9G99_16020.
* Aminoimidazole ribotide <=> 5-Carboxyamino-1-(5-phospho-D-ribosyl)imidazole. ATP + Aminoimidazole ribotide + HCO3- <=> ADP + Orthophosphate + 5-Carboxyamino-1-(5-phospho-D-ribosyl)imidazole (R07404, EC 6.3.4.18). Catalysed by 5-(carboxyamino)imidazole ribonucleotide synthase: B9G99_03220.
* 5-Carboxyamino-1-(5-phospho-D-ribosyl)imidazole <=> 1-(5-Phospho-D-ribosyl)-5-amino-4-imidazolecarboxylate (R07405, EC 5.4.99.18). Catalysed by 5-(carboxyamino)imidazole ribonucleotide mutase: B9G99_03225.
* 1-(5-Phospho-D-ribosyl)-5-amino-4-imidazolecarboxylate <=> 1-(5'-Phosphoribosyl)-5-amino-4-(N-succinocarboxamide)-imidazole. ATP + 1-(5-Phospho-D-ribosyl)-5-amino-4-imidazolecarboxylate + L-Aspartate <=> ADP + Orthophosphate + 1-(5'-Phosphoribosyl)-5-amino-4-(N-succinocarboxamide)-imidazole (R04591, EC 6.3.2.6). Catalysed by phosphoribosylaminoimidazole-succinocarboxamide synthase: B9G99_11545.
* 1-(5'-Phosphoribosyl)-5-amino-4-(N-succinocarboxamide)-imidazole <=> 1-(5'-Phosphoribosyl)-5-amino-4-imidazolecarboxamide. 1-(5'-Phosphoribosyl)-5-amino-4-(N-succinocarboxamide)-imidazole <=> Fumarate + 1-(5'-Phosphoribosyl)-5-amino-4-imidazolecarboxamide (R04559, EC 4.3.2.2). Catalysed by adenylosuccinate lyase: B9G99_00965.
* 1-(5'-Phosphoribosyl)-5-amino-4-imidazolecarboxamide <=> 1-(5'-Phosphoribosyl)-5-formamido-4-imidazolecarboxamide. 10-Formyltetrahydrofolate + 1-(5'-Phosphoribosyl)-5-amino-4-imidazolecarboxamide <=> Tetrahydrofolate + 1-(5'-Phosphoribosyl)-5-formamido-4-imidazolecarboxamide (R04560, EC 2.1.2.3). Catalysed by phosphoribosylaminoimidazolecarboxamide formyltransferase / IMP cyclohydrolase: B9G99_13635.
* 2-Octaprenyl-6-methoxy-1,4-benzoquinone <=> 2-Octaprenyl-3-methyl-6-methoxy-1,4-benzoquinone. 2-Octaprenyl-6-methoxy-1,4-benzoquinone + S-Adenosyl-L-methionine <=> 2-Octaprenyl-3-methyl-6-methoxy-1,4-benzoquinone + S-Adenosyl-L-homocysteine (R04990). Catalysed by demethylmenaquinone methyltransferase / 2-methoxy-6-polyprenyl-1,4-benzoquinol methylase: B9G99_02550.
* 2-Octaprenyl-3-methyl-5-hydroxy-6-methoxy-1,4-benzoquinone <=> Ubiquinone-8. 2-Octaprenyl-3-methyl-5-hydroxy-6-methoxy-1,4-benzoquinone + S-Adenosyl-L-methionine <=> Ubiquinone-8 + S-Adenosyl-L-homocysteine (R05614, EC 2.1.1.64). Catalysed by 2-polyprenyl-6-hydroxyphenyl methylase / 3-demethylubiquinone-9 3-methyltransferase: B9G99_14805.
* meso-2,3-Butanediol <=> (R)-Acetoin. meso-2,3-Butanediol + NAD+ <=> (R)-Acetoin + NADH + H+ (R10505, EC 1.1.1.-). Catalysed by meso-butanediol dehydrogenase / (S,S)-butanediol dehydrogenase / diacetyl reductase: B9G99_15980.
* Very-long-chain acyl-CoA <=> Very-long-chain alpha-carboxyacyl-CoA. ATP + Very-long-chain acyl-CoA + HCO3- <=> ADP + Orthophosphate + Very-long-chain alpha-carboxyacyl-CoA (R13256, EC 6.4.1.-). Catalysed by acetyl-CoA/propionyl-CoA/long-chain acyl-CoA carboxylase, biotin carboxylase, biotin carboxyl carrier protein: B9G99_06720.
* UDP-glucose <=> D-Glucose 1-phosphate. UTP + D-Glucose 1-phosphate <=> Diphosphate + UDP-glucose (R00289, EC 2.7.7.9). Catalysed by UTP--glucose-1-phosphate uridylyltransferase: B9G99_14800.
* D-Fructose <=> D-Fructose 6-phosphate. ATP + D-Fructose <=> ADP + D-Fructose 6-phosphate (R00760, EC 2.7.1.4). Catalysed by fructokinase: B9G99_10295.
* Sucrose <=> D-Fructose. Sucrose + H2O <=> D-Fructose + D-Glucose (R00801, EC 3.2.1.20). Catalysed by alpha-glucosidase: B9G99_04690.
* UDP-glucose <=> alpha,alpha'-Trehalose 6-phosphate. UDP-glucose + alpha-D-Glucose 6-phosphate <=> UDP + alpha,alpha'-Trehalose 6-phosphate (R02737, EC 2.4.1.15). Catalysed by trehalose 6-phosphate synthase: B9G99_14900.
* alpha,alpha'-Trehalose 6-phosphate <=> alpha,alpha-Trehalose. alpha,alpha'-Trehalose 6-phosphate + H2O <=> alpha,alpha-Trehalose + Orthophosphate (R02778, EC 3.1.3.12). Catalysed by trehalose 6-phosphate phosphatase: B9G99_14895.
* Prephytoene diphosphate <=> all-trans-Phytoene + Diphosphate (R07270, EC 2.5.1.32). Catalysed by 15-cis-phytoene synthase: B9G99_16455.
* Enzyme N6-(dihydrolipoyl)lysine + NAD+ <=> Enzyme N6-(lipoyl)lysine + NADH + H+ (R07618, EC 1.8.1.4). Catalysed by dihydrolipoyl dehydrogenase: B9G99_12885, B9G99_13060.

[Other genes on the map]
* B9G99_11960: thiosulfate sulfurtransferase [K02439; EC 2.8.1.1]
* B9G99_13990: phosphate acyltransferase PlsX [K03621; EC 2.3.1.274]
* B9G99_13890: acyltransferase [K12251; EC 3.5.1.53]
* B9G99_12690: hypothetical protein [K19200]

[Modules complete in this genome]
* Valine/isoleucine biosynthesis, pyruvate => valine / 2-oxobutanoate => isoleucine (M00019)
* Cysteine biosynthesis, serine => cysteine (M00021)
* Tryptophan biosynthesis, chorismate => tryptophan (M00023)
* Riboflavin biosynthesis, plants and bacteria, GTP => riboflavin/FMN/FAD (M00125)
* Histidine biosynthesis, PRPP => histidine (M00026)
* Ubiquinone biosynthesis, prokaryotes, chorismate (+ polyprenyl-PP) => ubiquinol (M00117)
* Threonine biosynthesis, aspartate => homoserine => threonine (M00018)
* Heme biosynthesis, plants and bacteria, glutamate => heme (M00121)
* Lycopene biosynthesis, geranylgeranyl-PP => lycopene (M00097)
* Leucine biosynthesis, 2-oxoisovalerate => 2-oxoisocaproate (M00432)
* Aerobactin biosynthesis, lysine => aerobactin (M00918)
* Zeaxanthin biosynthesis, lycopene => beta-carotene => zeaxanthin (M01045)

[Related pathways]
* Glycolysis / Gluconeogenesis; Citrate cycle (TCA cycle); Pentose phosphate pathway; Ascorbate and aldarate metabolism; Ubiquinone and other terpenoid-quinone biosynthesis; Arginine biosynthesis; Purine metabolism; Alanine, aspartate and glutamate metabolism; Glycine, serine and threonine metabolism; Monobactam biosynthesis; Cysteine and methionine metabolism; Valine, leucine and isoleucine degradation; Valine, leucine and isoleucine biosynthesis; Lysine biosynthesis; Penicillin and cephalosporin biosynthesis; Carbapenem biosynthesis; Histidine metabolism; Tryptophan metabolism; Phenylalanine, tyrosine and tryptophan biosynthesis; Novobiocin biosynthesis; Phenazine biosynthesis; Cyanoamino acid metabolism; Starch and sucrose metabolism; Streptomycin biosynthesis; Polyketide sugar unit biosynthesis; Acarbose and validamycin biosynthesis; Glycerophospholipid metabolism; alpha-Linolenic acid metabolism; Glyoxylate and dicarboxylate metabolism; Butanoate metabolism; Riboflavin metabolism; Pantothenate and CoA biosynthesis; Porphyrin metabolism; Terpenoid backbone biosynthesis; Carotenoid biosynthesis; Biosynthesis of various other secondary metabolites; Biosynthesis of various plant secondary metabolites; Biosynthesis of siderophore group nonribosomal peptides
